One subsystem of L_acidophilus_NCFM (cumbof/muODE), a genome-scale metabolic model of an organism or community that the file does not name: 10 reactions and 8 genes.

1. glutamate racemase, EC 5.1.1.3
   L-Glutamate ⇌ D-Glutamate  (cytosol)
   Genes: NC_006814_3_409

2. UDP-N-acetylmuramoyl-L-alanine:D-glutamate ligase(ADP-forming), EC 6.3.2.9
   ATP + D-Glutamate + UDP-N-acetylmuramoyl-L-alanine → Phosphate + H+ + ADP + UDP-N-acetylmuramoyl-L-alanyl-D-glutamate  (cytosol)
   Genes: NC_006814_3_770

3. UDP-N-acetylmuramoyl-L-alanyl-D-glutamate:(L)-meso-2,6-diaminoheptanedioate gamma-ligase (ADP-forming), EC 6.3.2.13
   ATP + meso-2,6-Diaminopimelate + UDP-N-acetylmuramoyl-L-alanyl-D-glutamate → Phosphate + H+ + ADP + UDP-N-acetylmuramoyl-L-alanyl-D-gamma-glutamyl-meso-2-6-diaminopimelate  (cytosol)
   Genes: NC_006814_3_1725

4. UDP-N-acetylmuramoyl-L-alanyl-D-glutamyl-meso-2,6-diaminoheptanedioate:D-alanyl-D-alanine ligase(ADP-forming), EC 6.3.2.10
   ATP + Ala-Ala + UDP-N-acetylmuramoyl-L-alanyl-D-gamma-glutamyl-meso-2-6-diaminopimelate → Phosphate + H+ + ADP + UDP-N-acetylmuramoyl-L-alanyl-D-glutamyl-6-carboxy-L-lysyl-D-alanyl- D-alanine  (cytosol)
   Genes: NC_006814_3_251

5. Phosphoenolpyruvate:UDP-N-acetyl-D-glucosamine 1-carboxyvinyl-transferase, EC 2.5.1.7
   Phosphoenolpyruvate + UDP-N-acetylglucosamine → Phosphate + UDP-N-acetylglucosamine enolpyruvate  (cytosol)
   Genes: NC_006814_3_220

6. UDP-N-acetylmuramate:NADP+ oxidoreductase, EC 1.3.1.98
   H+ + NADH + UDP-N-acetylglucosamine enolpyruvate → NAD + UDP-MurNAc  (cytosol)
   Genes: NC_006814_3_675

7. UDP-N-acetylmuramate:L-alanine ligase (ADP-forming), EC 6.3.2.8
   ATP + L-Alanine + UDP-MurNAc → Phosphate + H+ + ADP + UDP-N-acetylmuramoyl-L-alanine  (cytosol)
   Genes: NC_006814_3_1497

8. UDP-N-acetylmuramate:NADP+ oxidoreductase, EC 1.3.1.98
   H+ + NADPH + UDP-N-acetylglucosamine enolpyruvate → NADP + UDP-MurNAc  (cytosol)
   Genes: NC_006814_3_675

9. D-AlanineD-Alanine ligase (ADP-forming), EC 6.3.2.4
   ATP + 2 D-Alanine → Phosphate + H+ + ADP + Ala-Ala  (cytosol)
   Genes: NC_006814_3_131

10. UDP-N-acetylmuramoyl-L-alanyl-D-glutamyl-L-lysine:alanyl-D-alanine ligase (ADP-forming), EC 6.3.2.10
   ATP + Ala-Ala + UDP-N-acetylmuramoyl-L-alanyl-D-glutamyl-L-lysine → Phosphate + H+ + ADP + UDP-N-acetylmuramoyl-L-alanyl-D-glutamyl-L-lysyl-D-alanyl-D-alanine  (cytosol)
   Genes: NC_006814_3_251

Subsystem: UDP-N-acetylmuramoyl-pentapeptide biosynthesis I (meso-diaminopimelate containing)